AGORA2 Bacillus cereus BAG2X1 3: Bile acid metabolism
Organism: Bacillus cereus BAG2X1 3
7 reactions and 14 genes.

1. Glycochenodeoxycholate hydrolysis by bile salt hydrolase (EC 3.5.1.24) (GCDCHOLBHSe)
   glycochenodeoxycholate + H2O => chenodeoxycholate + Glycine + H+  (extracellular space)
   Genes: WP_000874031.1 or WP_000540647.1 or ICY_RS00635 or ICY_RS13120 or ICY_RS00845 or ICY_RS02990 or WP_001181391.1 or ICY_RS21255 or WP_000692778.1 or ICY_RS08125 or WP_001240642.1 or WP_000403435.1

2. Glycocholate hydrolysis by bile salt hydrolase (EC 3.5.1.24) (GCHOLBHSe)
   glycocholate + H2O => Cholate + Glycine + H+  (extracellular space)
   Genes: ICY_RS00845 or WP_000540647.1 or ICY_RS13120 or ICY_RS00635 or WP_000874031.1 or WP_000403435.1 or WP_001240642.1 or ICY_RS08125 or WP_000692778.1 or ICY_RS21255 or WP_001181391.1 or ICY_RS02990

3. Glycodeoxycholate hydrolysis by bile salt hydrolase (EC 3.5.1.24) (GDCABSHe)
   Glycodeoxycholic Acid + H2O => deoxycholic acid + Glycine + H+  (extracellular space)
   Genes: WP_000692778.1 or ICY_RS21255 or WP_001181391.1 or ICY_RS02990 or WP_000403435.1 or ICY_RS08125 or WP_001240642.1 or ICY_RS00635 or WP_000540647.1 or ICY_RS13120 or WP_000874031.1 or ICY_RS00845

4. rxn03289 (HC01459OR)
   3alpha,7alpha,12alpha,24-Tetrahydroxy-5beta-cholestanoyl-CoA + NAD+ <=> 3alpha,7alpha,12alpha-trihydroxy-24-oxo-5beta-cholestan-26-oyl-CoA(4-) + H+ + NADH  (cytosol)
   Genes: WP_000486356.1 or ICY_RS01515

5. Taurochenodeoxycholate hydrolysis by bile salt hydrolase (EC 3.5.1.24, EC 3.5.1.74) (TCDCHOLBHSe)
   H2O + taurochenodeoxycholate => chenodeoxycholate + H+ + Taurine  (extracellular space)
   Genes: ICY_RS21255 or WP_000692778.1 or WP_001181391.1 or ICY_RS02990 or WP_000403435.1 or WP_001240642.1 or ICY_RS08125 or ICY_RS00635 or WP_000540647.1 or ICY_RS13120 or WP_000874031.1 or ICY_RS00845

6. Taurocholate hydrolysis by bile salt hydrolase (EC 3.5.1.24) (TCHOLBHSe)
   H2O + taurocholate => Cholate + H+ + Taurine  (extracellular space)
   Genes: ICY_RS00845 or WP_000874031.1 or ICY_RS00635 or WP_000540647.1 or ICY_RS13120 or ICY_RS08125 or WP_001240642.1 or WP_000403435.1 or WP_001181391.1 or ICY_RS02990 or ICY_RS21255 or WP_000692778.1

7. Taurodeoxycholate hydrolysis by bile salt hydrolase (EC 3.5.1.24) (TDCABSHe)
   H2O + Taurodeoxycholic acid => deoxycholic acid + Taurine  (extracellular space)
   Genes: ICY_RS21255 or WP_000692778.1 or WP_001181391.1 or ICY_RS02990 or WP_000403435.1 or ICY_RS08125 or WP_001240642.1 or WP_000540647.1 or ICY_RS00635 or ICY_RS13120 or WP_000874031.1 or ICY_RS00845